Reactions with no subsystem in Lactobacillus johnsonii (part 2 of 2)
Subsystem of Lactobacillus johnsonii strain UBA1154 (Tjmoutinho/Lactobacillus), a genome-scale metabolic model of Lactobacillus johnsonii. It holds 237 reactions and 133 genes.

reaction | equation | compartment | EC | gene rule | PMID
rxn08792_c: lactate oxidation | L-Lactate + Ubiquinone-8 => Pyruvate + Ubiquinol-8 | cytosol | 1.1.2.3 | 33959_._343_._peg_._1263 or 33959_._343_._peg_._181 or 33959_._343_._peg_._223 | -
rxn02185_c: 2-Acetolactate pyruvate-lyase (carboxylating) | TPP + ALCTT <=> Pyruvate + 2-Hydroxyethyl-ThPP | cytosol | 2.2.1.6 | 33959_._343_._peg_._1529 | -
rxn03848_c: Biuret amidohydrolase | H2O + H+ + Biuret <=> CO2 + NH3 + Urea | cytosol | 3.5.1.84 | 33959_._343_._peg_._330 | -
rxn03406_c: Undecaprenyl-diphospho-N-acetylmuramoyl-(N-acetylglucosamine)- | ATP + NH3 + Undecaprenyl-diphospho-N-acetylmuramoyl-(N-acetylglucosamine)-L-alanyl-D-glutamyl-L-lysyl-D-alanyl-D-alanine => ADP + Phosphate + H+ + Undecaprenyl-diphospho-N-acetylmuramoyl-(N-acetylglucosamine)-L-alanyl-D-glutaminyl-L-lysyl-D-alanyl-D-alanine | cytosol | 6.3.1.2 | 33959_._343_._peg_._392 | -
rxn09562_c: guanylate kinase (GMP:dATP) | H+ + dATP + GMP <=> GDP + dADP | cytosol | - | 33959_._343_._peg_._1351 | -
rxn03282_c: rxn03282 | NAD + 5beta-Cholestane-3alpha,7alpha,26-triol <=> NADH + H+ + 3alpha,7alpha-Dihydroxy-5beta-cholestan-26-al | cytosol | 1.1.1.1 | 33959_._343_._peg_._114 or 33959_._343_._peg_._1193 | -
rxn01259_c: Isomaltose 6-alpha-D-glucanohydrolase | H2O + Brachiose => 2 D-Glucose | cytosol | 3.2.1.10 | 33959_._343_._peg_._1493 | -
rxn13784_c: RNA transcription | => RNA transcription | cytosol | - | 33959_._343_._peg_._1248 and 33959_._343_._peg_._1249 and 33959_._343_._peg_._21 and 33959_._343_._peg_._22 and 33959_._343_._peg_._431 and 33959_._343_._peg_._611 | -
rxn08306_c: CDP-diacylglycerol synthetase (n-C12:0) | CTP + 1,2-didodecanoyl-sn-glycerol 3-phosphate <=> PPi + H+ + CDP-1,2-didodecanoylglycerol | cytosol | 2.7.7.41 | 33959_._343_._peg_._1434 | -
rxn02379_c: alpha-D-Hexose 1-phosphate 1,6-phosphomutase | alpha-D-Hexose 1-phosphate <=> alpha-D-Hexose 6-phosphate | cytosol | 5.4.2.2 | 33959_._343_._peg_._1490 | -
rxn12643_c: aminopeptidase | H2O + Ala-Leu => L-Alanine + L-Leucine | cytosol | 3.4.13.18 | 33959_._343_._peg_._1048 or 33959_._343_._peg_._1421 | -
rxn10294_c: isotetradecanoyl-lipoteichoic acid synthesis (n=24), linked, unsubstituted | 24 CDPglycerol + Diglucosyl-1,2 diisotetradecanoylglycerol <=> 24 CMP + 24 H+ + Isotetradecanoyllipoteichoic acid (n=24), linked, unsubstituted | cytosol | 2.7.8.12 | 33959_._343_._peg_._474 | -
rxn10321_c: isotetradecanoyl-lipoteichoic acid synthesis (n=24), unlinked, D-alanine substituted | 24 ATP + 24 D-Alanine + Isotetradecanoyllipoteichoic acid (n=24), linked, unsubstituted => 24 PPi + 24 AMP + 48 H+ + Isotetradecanoyllipoteichoic acid (n=24), linked, D-alanine substituted | cytosol | - | 33959_._343_._peg_._136 | -
rxn10303_c: isotetradecanoyl-lipoteichoic acid synthesis (n=24), linked, glucose substituted | 24 UDP-glucose + Isotetradecanoyllipoteichoic acid (n=24), linked, unsubstituted <=> 24 UDP + Isotetradecanoyllipoteichoic acid (n=24), linked, glucose substituted | cytosol | 2.4.1.52 | 33959_._343_._peg_._47 | -
rxn05872_c: Secondary_alcohol:NAD+ oxidoreductase | NAD + Secondary alcohol <=> NADH + H+ + Ketone | cytosol | 1.1.1.1 | 33959_._343_._peg_._114 or 33959_._343_._peg_._1193 | -
rxn13782_c: Protein biosynthesis | => Protein biosynthesis | cytosol | - | (33959_._343_._peg_._1179 or 33959_._343_._peg_._196 or 33959_._343_._peg_._385) and (33959_._343_._peg_._545 or 33959_._343_._peg_._639) and 33959_._343_._peg_._1067 and 33959_._343_._peg_._1183 and 33959_._343_._peg_._1242 and 33959_._343_._peg_._1245 and 33959_._343_._peg_._1246 and 33959_._343_._peg_._1251 and 33959_._343_._peg_._1257 and 33959_._343_._peg_._126 and 33959_._343_._peg_._1269 and 33959_._343_._peg_._1318 and 33959_._343_._peg_._1401 and 33959_._343_._peg_._1422 and 33959_._343_._peg_._1423 and 33959_._343_._peg_._1461 and 33959_._343_._peg_._1502 and 33959_._343_._peg_._1506 and 33959_._343_._peg_._278 and 33959_._343_._peg_._300 and 33959_._343_._peg_._368 and 33959_._343_._peg_._369 and 33959_._343_._peg_._375 and 33959_._343_._peg_._411 and 33959_._343_._peg_._432 and 33959_._343_._peg_._439 and 33959_._343_._peg_._441 and 33959_._343_._peg_._449 and 33959_._343_._peg_._452 and 33959_._343_._peg_._540 and 33959_._343_._peg_._542 and 33959_._343_._peg_._560 and 33959_._343_._peg_._561 and 33959_._343_._peg_._630 and 33959_._343_._peg_._638 and 33959_._343_._peg_._786 and 33959_._343_._peg_._815 and 33959_._343_._peg_._836 and 33959_._343_._peg_._925 and 33959_._343_._peg_._932 and 33959_._343_._peg_._933 and 33959_._343_._peg_._958 and 33959_._343_._peg_._959 and 33959_._343_._peg_._960 and 33959_._343_._peg_._971 | -
rxn08310_c: CDP-diacylglycerol synthetase (n-C16:1) | CTP + 1,2-dihexadec-9-enoyl-sn-glycerol 3-phosphate <=> PPi + H+ + CDP-1,2-dihexadec-9-enoylglycerol | cytosol | 2.7.7.41 | 33959_._343_._peg_._1434 | -
rxn10224_c: anteisopentadecanoyl-phosphatidate cytidylyltransferase | CTP + 1,2-dianteisopentadecanoyl-sn-glycerol 3-phosphate <=> PPi + H+ + CDP-1,2-dianteisopentadecanoylglycerol | cytosol | 2.7.7.41 | 33959_._343_._peg_._1434 | -
rxn09989_c: Maltodextrin glucosidase (dextrin) | 5 H2O + Dextrin => 6 D-Glucose | cytosol | - | 33959_._343_._peg_._1493 | -
rxn02737_c: UDPglucosamine 4-epimerase | UDP-glucosamine <=> UDP-galactosamine | cytosol | 5.1.3.16 | 33959_._343_._peg_._1451 or 33959_._343_._peg_._706 | -
rxn08025_c: Arbutin 6-phosphate glucohydrolase | H2O + Arbutin-6P <=> D-glucose-6-phosphate + Quinol | cytosol | 3.2.1.86 | 33959_._343_._peg_._1510 or 33959_._343_._peg_._1516 or 33959_._343_._peg_._1521 or 33959_._343_._peg_._55 or 33959_._343_._peg_._860 | -
rxn06062_c: O-Acylcarnitine acylhydrolase | H2O + O-Acylcarnitine <=> Carboxylic acid + H+ + Carnitine | cytosol | 3.1.1.28 | 33959_._343_._peg_._602 | -
rxn07056_c: rxn07056 | H2O + Amide <=> NH3 + Carboxylic acid | cytosol | 3.5.1.1, 3.5.1.12, 3.5.1.19 | 33959_._343_._peg_._1139 or 33959_._343_._peg_._343 or 33959_._343_._peg_._770 | -
rxn09992_c: 6-phospho-beta-glucosidase | H2O + Salicin-6P => D-glucose-6-phosphate + Saligenin | cytosol | - | 33959_._343_._peg_._1510 or 33959_._343_._peg_._1516 or 33959_._343_._peg_._1521 or 33959_._343_._peg_._55 or 33959_._343_._peg_._860 | -
rxn04132_c: rxn04132 | H2O + 5-Hydroxyisourate => CO2 + H+ + (R)-Allantoin | cytosol | - | - | -
rxn10296_c: anteisopentadecanoyl-lipoteichoic acid synthesis (n=24), linked, unsubstituted | 24 CDPglycerol + Diglucosyl-1,2 dianteisopentadecanoylglycerol <=> 24 CMP + 24 H+ + Anteisopentadecanoyllipoteichoic acid (n=24), linked, unsubstituted | cytosol | 2.7.8.12 | 33959_._343_._peg_._474 | -
rxn10305_c: anteisopentadecanoyl-lipoteichoic acid synthesis (n=24), linked, glucose substituted | 24 UDP-glucose + Anteisopentadecanoyllipoteichoic acid (n=24), linked, unsubstituted <=> 24 UDP + Anteisopentadecanoyllipoteichoic acid (n=24), linked, glucose substituted | cytosol | 2.4.1.52 | 33959_._343_._peg_._47 | -
rxn10323_c: anteisopentadecanoyl-lipoteichoic acid synthesis (n=24), unlinked, D-alanine substituted | 24 ATP + 24 D-Alanine + Anteisopentadecanoyllipoteichoic acid (n=24), linked, unsubstituted => 24 PPi + 24 AMP + 47 H+ + Anteisopentadecanoyllipoteichoic acid (n=24), linked, D-alanine substituted | cytosol | - | 33959_._343_._peg_._136 | -
rxn06197_c: ATP:protein-L-histidine N(pi)-phosphotransferase | ATP + Protein histidine <=> ADP + H+ + Protein N-pros-phosphohistidine | cytosol | 2.7.13.1 | 33959_._343_._peg_._1005 or 33959_._343_._peg_._1073 | -
rxn08312_c: CDP-diacylglycerol synthetase (n-C18:1) | CTP + 1,2-dioctadec-11-enoyl-sn-glycerol 3-phosphate <=> PPi + H+ + CDP-1,2-dioctadec-11-enoylglycerol | cytosol | 2.7.7.41 | 33959_._343_._peg_._1434 | -
rxn06750_c: rxn06750 | CMP-N-acetylneuraminate + GM2 <=> CMP + H+ + GD2 | cytosol | 2.4.99.8 | 33959_._343_._peg_._1355 or 33959_._343_._peg_._1414 | -
rxn08309_c: CDP-diacylglycerol synthetase (n-C16:0) | CTP + 1,2-dihexadecanoyl-sn-glycerol 3-phosphate <=> PPi + H+ + CDP-1,2-dihexadecanoylglycerol | cytosol | 2.7.7.41 | 33959_._343_._peg_._1434 | -
rxn03892_c: PPTT | Isopentenyldiphosphate + pendp => PPi + H+ + all-trans-Hexaprenyl diphosphate | cytosol | 2.5.1.-, 2.5.1.33 | 33959_._343_._peg_._1178 | -
rxn03891_c: trans-hexaprenyltranstransferase | Isopentenyldiphosphate + all-trans-Hexaprenyl diphosphate => PPi + H+ + all-trans-Heptaprenyl diphosphate | cytosol | 2.5.1.-, 2.5.1.30 | 33959_._343_._peg_._1178 | -
rxn12008_c: rxn12008 | Isopentenyldiphosphate + all-trans-Heptaprenyl diphosphate => PPi + H+ + Farnesylfarnesylgeraniol | cytosol | 2.5.1.- | - | -
rxn06870_c: [Protein]-L-serine epimerase | Protein serine <=> [Protein]-D-serine | cytosol | 5.1.1.16 | 33959_._343_._peg_._403 | -
rxn00773_c: ADP:D-ribose-5-phosphate adenylyltransferase | ADP + ribose-5-phosphate <=> Phosphate + ADPribose | cytosol | 2.7.7.35 | 33959_._343_._peg_._45 | -
rxn10295_c: isopentadecanoyl-lipoteichoic acid synthesis (n=24), linked, unsubstituted | 24 CDPglycerol + Diglucosyl-1,2 diisopentadecanoylglycerol <=> 24 CMP + 24 H+ + Isopentadecanoyllipoteichoic acid (n=24), linked, unsubstituted | cytosol | 2.7.8.12 | 33959_._343_._peg_._474 | -
rxn10304_c: isopentadecanoyl-lipoteichoic acid synthesis (n=24), linked, glucose substituted | 24 UDP-glucose + Isopentadecanoyllipoteichoic acid (n=24), linked, unsubstituted <=> 24 UDP + Isopentadecanoyllipoteichoic acid (n=24), linked, glucose substituted | cytosol | 2.4.1.52 | 33959_._343_._peg_._47 | -
rxn10322_c: isopentadecanoyl-lipoteichoic acid synthesis (n=24), unlinked, D-alanine substituted | 24 ATP + 24 D-Alanine + Isopentadecanoyllipoteichoic acid (n=24), linked, unsubstituted => 24 PPi + 24 AMP + 48 H+ + Isopentadecanoyllipoteichoic acid (n=24), linked, D-alanine substituted | cytosol | - | 33959_._343_._peg_._136 | -
rxn06728_c: CMP-N-acetylneuraminate:alpha-N-acetylneuraminyl-2,3-beta-D-galactoside alpha-2,8-N-acetylneuraminyltransferase | CMP-N-acetylneuraminate + alpha-N-Acetylneuraminyl-2,3-beta-D-galactosyl-R <=> CMP + H+ + alpha-N-Acetylneuraminyl-2,8-alpha-N-acetylneuraminyl-2,3-beta-D- galactosyl-R | cytosol | 2.4.99.8 | 33959_._343_._peg_._1355 or 33959_._343_._peg_._1414 | -
rxn02391_c: Lysolecithin 2,3-acylmutase | 3-Lysolecithin <=> 2-Lysolecithin | cytosol | 5.4.1.1 | 33959_._343_._peg_._511 | -
rxn10223_c: isopentadecanoyl-phosphatidate cytidylyltransferase | CTP + 1,2-diisopentadecanoyl-sn-glycerol 3-phosphate <=> PPi + H+ + CDP-1,2-diisopentadecanoylglycerol | cytosol | 2.7.7.41 | 33959_._343_._peg_._1434 | -
rxn01241_c: Dihydrolipoamide:NAD+ oxidoreductase | NAD + Dihydrolipoamide <=> NADH + H+ + Lipoamide | cytosol | 1.8.1.4 | 33959_._343_._peg_._1453 | -
rxn00608_c: 6-phospho-beta-D-glucosyl-(1->4)-D-glucose 6-phosphoglucohydrolase | H2O + cellobiose 6-phoshate => D-Glucose + D-glucose-6-phosphate | cytosol | 3.2.1.86 | (33959_._343_._peg_._1510 or 33959_._343_._peg_._1516 or 33959_._343_._peg_._1521 or 33959_._343_._peg_._55 or 33959_._343_._peg_._860) or (33959_._343_._peg_._1510 or 33959_._343_._peg_._1516 or 33959_._343_._peg_._1521 or 33959_._343_._peg_._55 or 33959_._343_._peg_._860) | -
rxn10290_c: myristoyl-lipoteichoic acid synthesis (n=24), linked, unsubstituted | 24 CDPglycerol + Diglucosyl-1,2 dimyristoylglycerol <=> 24 CMP + 24 H+ + Myristoyllipoteichoic acid (n=24), linked, unsubstituted | cytosol | 2.7.8.12 | 33959_._343_._peg_._474 | -
rxn10317_c: myristoyl-lipoteichoic acid synthesis (n=24), unlinked, D-alanine substituted | 24 ATP + 24 D-Alanine + Myristoyllipoteichoic acid (n=24), linked, unsubstituted => 24 PPi + 24 AMP + 50 H+ + Myristoyllipoteichoic acid (n=24), linked, D-alanine substituted | cytosol | - | 33959_._343_._peg_._136 | -
rxn10299_c: myristoyl-lipoteichoic acid synthesis (n=24), linked, glucose substituted | 24 UDP-glucose + Myristoyllipoteichoic acid (n=24), linked, unsubstituted <=> 24 UDP + Myristoyllipoteichoic acid (n=24), linked, glucose substituted | cytosol | 2.4.1.52 | 33959_._343_._peg_._47 | -
rxn03409_c: Undecaprenyl-diphospho-N-acetylmuramoyl-(N-acetylglucosamine)- | ATP + NH3 + Undecaprenyl-diphospho-N-acetylmuramoyl--N-acetylglucosamine-L-ala-D-glu-meso-2-6-diaminopimeloyl-D-ala-D-ala => ADP + Phosphate + H+ + Undecaprenyl-diphospho-N-acetylmuramoyl-(N-acetylglucosamine)-L-alanyl-D-glutaminyl-meso-2,6-diaminopimeloyl-D-alanyl-D-alanine | cytosol | 6.3.1.2 | 33959_._343_._peg_._392 | -
rxn10192_c: CDP-glycerol:poly(glycerophosphate) glycerophosphotransferase | 45 CDPglycerol + N-Acetyl-beta-D-mannosaminyl-1,4-N-acetyl-D- glucosaminyldiphosphoundecaprenol <=> 45 CMP + 45 H+ + Prenol-45n teichoic acid | cytosol | 2.7.8.12 | 33959_._343_._peg_._474 and 33959_._343_._peg_._474 | -
rxn10193_c: Poly(glycerol-phosphate) alpha-glucosyltransferase | 45 UDP-glucose + Prenol-45n teichoic acid <=> 45 UDP + Prenol-45n teichoic acid-glucose substituted | cytosol | 2.4.1.52 | 33959_._343_._peg_._47 | -
rxn10191_c: D-alanine-poly(phosphoribitol) ligase | 45 ATP + 45 D-Alanine + Prenol-45n teichoic acid => 45 PPi + 45 AMP + 90 H+ + Prenol-45n teichoic acid-alanine substituted | cytosol | 6.1.1.13 | 33959_._343_._peg_._136 and 33959_._343_._peg_._138 and 33959_._343_._peg_._139 | -
rxn04133_c: rxn04133 | H2O + 5-Hydroxyisourate => CO2 + H+ + Allantoin | cytosol | - | - | -
rxn10289_c: palmitoyl-lipoteichoic acid synthesis (n=24), linked, unsubstituted | 24 CDPglycerol + Diglucosyl-1,2 dipalmitoylglycerol <=> 24 CMP + 24 H+ + Palmitoyllipoteichoic acid (n=24), linked, unsubstituted | cytosol | 2.7.8.12 | 33959_._343_._peg_._474 | -
rxn10298_c: palmitoyl-lipoteichoic acid synthesis (n=24), linked, glucose substituted | 24 UDP-glucose + Palmitoyllipoteichoic acid (n=24), linked, unsubstituted <=> 24 UDP + Palmitoyllipoteichoic acid (n=24), linked, glucose substituted | cytosol | 2.4.1.52 | 33959_._343_._peg_._47 | -
rxn10316_c: palmitoyl-lipoteichoic acid synthesis (n=24), unlinked, D-alanine substituted | 24 ATP + 24 D-Alanine + Palmitoyllipoteichoic acid (n=24), linked, unsubstituted => 24 PPi + 24 AMP + 48 H+ + Palmitoyllipoteichoic acid (n=24), linked, D-alanine substituted | cytosol | - | 33959_._343_._peg_._136 | -
rxn09296_c: hydrogen peroxide reductase (thioredoxin) | H2O2 + trdrd => 2 H2O + trdox | cytosol | 1.11.1.- | Thioredoxin | -
rxn08307_c: CDP-diacylglycerol synthetase (n-C14:0) | CTP + 1,2-ditetradecanoyl-sn-glycerol 3-phosphate <=> PPi + H+ + CDP-1,2-ditetradecanoylglycerol | cytosol | 2.7.7.41 | 33959_._343_._peg_._1434 | -
rxn12225_c: 2-octaprenylphenol hydroxylase | O2 + 2 2-Octaprenylphenol => 2 2-Octaprenyl-6-hydroxyphenol | cytosol | - | - | -
rxn12224_c: 2-octaprenyl-6-methoxyphenol hydroxylase | O2 + 2-Octaprenyl-6-methoxyphenol => H2O + 2-Octaprenyl-6-methoxy-1,4-benzoquinone | cytosol | - | - | -
rxn10197_c: TECA4S | H2O + 30 UDP-glucose + 30 UDP-N-acetyl-D-galactosamine => 30 UDP + 30 H+ + 30 UMP + tcam | cytosol | - | - | -
rxn08843_c: Lysophospholipase L2 (2-acylglycerophosphoethanolamine, n-C18:0) | H+ + Glycerophosphoethanolamine + ocdca => H2O + 2-Acyl-sn-glycero-3-phosphoethanolamine (n-C18:0) | cytosol | 3.1.1.5 | - | -
rxn09135_c: Phospholipase A1 (phosphatidylethanolamine, n-C18:0) (periplasm) | H+ + ocdca + 2-Acyl-sn-glycero-3-phosphoethanolamine (n-C18:0) => H2O + phosphatidylethanolamine dioctadecanoyl | cytosol | 3.1.1.32 | - | -
rxn08971_c: NADH dehydrogenase (menaquinone-8 & 0 protons) | NADH + H+ + Menaquinone 8 => NAD + Menaquinol 8 | cytosol | 1.6.5.3 | 33959_._343_._peg_._1158 | -
rxn08793_c: L-Lactate dehydrogenase (menaquinone) | L-Lactate + Menaquinone 8 => Pyruvate + Menaquinol 8 | cytosol | 1.1.2.3 | 33959_._343_._peg_._1263 or 33959_._343_._peg_._181 or 33959_._343_._peg_._223 | -
rxn06372_c: S-Adenosyl-L-methionine:unsaturated-phospholipid methyltransferase (methenylating) | S-Adenosyl-L-methionine + Phospholipid olefinic fatty acid <=> S-Adenosyl-homocysteine + H+ + Phospholipid methylene fatty acid | cytosol | 2.1.1.16 | 33959_._343_._peg_._1142 | -
rxn13661_c: S-adenosylmethione:2-demthylmenaquinone methyltransferase (menaquinone 7) | S-Adenosyl-homocysteine + H+ + Menaquinone 7 => S-Adenosyl-L-methionine + 2dmmq7 | cytosol | - | - | -
rxn10094_c: S-adenosylmethione:2-demethylmenaquinone methyltransferase | S-Adenosyl-L-methionine + 2-Demethylmenaquinone 8 => S-Adenosyl-homocysteine + H+ + Menaquinone 8 | cytosol | - | - | -
rxn05267_c: 1,4-dihydroxy-2-naphthoate octaprenyltransferase | NADH + CO2 + PPi + H+ + 2dmmq7 => NAD + 1-4-Dihydroxy-2-naphthoate + all-trans-Heptaprenyl diphosphate | cytosol | - | - | -
rxn05406_c: 15-methyl-3-hydroxy-hexa-decanoyl-ACP hydro-lyase | 15-methyl-3-hydroxy-hexa-decanoyl-ACP => H2O + 15-methyl-trans-hexa-dec-2-enoyl-ACP | cytosol | 4.2.1.0 | - | -
rxn05444_c: 15-methyl-trans-hexa-dec-2-enoyl-ACP:NAD+ oxidoreductase (A-specific) | NADH + H+ + 15-methyl-trans-hexa-dec-2-enoyl-ACP => NAD + 15-methyl-hexa-decanoyl-ACP | cytosol | 1.3.1.0 | - | -
rxn05454_c: 15-methyl-hexa-decanoyl-ACP:[acyl-carrier-protein] transferase | CoA + 2 H+ + 15-methyl-hexa-decanoyl-ACP => fa11coa + ACP | cytosol | 2.3.1.0 | - | -
rxn05383_c: 3-methylbutanoyl-CoA:[acyl-carrier-protein] transferase | Isovaleryl-CoA + ACP => CoA + H+ + isovaleryl-ACP | cytosol | 2.3.1.0 | - | -
rxn05384_c: 3-methylbutanoyl-ACP:malonyl-[acyl-carrier-protein] C-acyltransferase (decarboxylating) | Malonyl-acyl-carrierprotein- + isovaleryl-ACP => CO2 + ACP + 5-methyl-3-oxo-hexanoyl-ACP | cytosol | 2.3.1.0 | - | -
rxn05358_c: 2-methylbutanoyl-CoA:[acyl-carrier-protein] transferase | 2-Methylbutyryl-CoA + ACP => CoA + H+ + 2-methylbutyryl-ACP | cytosol | 2.3.1.0 | - | -
rxn05359_c: 4-methyl-3-oxo-hexanoyl-ACP:malonyl-[acyl-carrier-protein] C-acyltransferase (decarboxylating) | Malonyl-acyl-carrierprotein- + 2-methylbutyryl-ACP => CO2 + ACP + 4-methyl-3-oxo-hexanoyl-ACP | cytosol | 2.3.1.0 | - | -
rxn10954_c: Fatty acid biosynthesis (n-C18:0) | 8 H2O + 16 NADP + 7 CO2 + 7 ACP + Octadecanoyl-ACP => 16 NADPH + 15 H+ + Acetoacetyl-ACP + 7 Malonyl-acyl-carrierprotein- | cytosol | - | - | -
rxn05371_c: 8-methyl-decanoyl-ACP:malonyl-[acyl-carrier-protein] C-acyltransferase (decarboxylating) | Malonyl-acyl-carrierprotein- + 8-methyl-decanoyl-ACP => CO2 + ACP + 10-methyl-3-oxo-dodecanoyl-ACP | cytosol | 2.3.1.0 | - | -
rxn05372_c: 10-methyl-3-oxo-dodecanoyl-ACP:NADP+ oxidoreductase | NADPH + H+ + 10-methyl-3-oxo-dodecanoyl-ACP => NADP + 10-methyl-3-hydroxy-dodecanoyl-ACP | cytosol | 1.1.1.0 | - | -
rxn05373_c: 10-methyl-3-hydroxy-dodecanoyl-ACP hydro-lyase | 10-methyl-3-hydroxy-dodecanoyl-ACP => H2O + 10-methyl-trans-dodec-2-enoyl-ACP | cytosol | 4.2.1.0 | - | -
rxn05436_c: 10-methyl-trans-dodec-2-enoyl-ACP:NAD+ oxidoreductase (A-specific) | NADH + H+ + 10-methyl-trans-dodec-2-enoyl-ACP => NAD + 10-methyl-dodecanoyl-ACP | cytosol | 1.3.1.0 | - | -
rxn05375_c: 10-methyl-dodecanoyl-ACP:malonyl-[acyl-carrier-protein] C-acyltransferase (decarboxylating) | Malonyl-acyl-carrierprotein- + 10-methyl-dodecanoyl-ACP => CO2 + ACP + 12-methyl-3-oxo-tetra-decanoyl-ACP | cytosol | 2.3.1.0 | - | -
rxn05376_c: 12-methyl-3-oxo-tetra-decanoyl-ACP:NADP+ oxidoreductase | NADPH + H+ + 12-methyl-3-oxo-tetra-decanoyl-ACP => NADP + 12-methyl-3-hydroxy-tetra-decanoyl-ACP | cytosol | 1.1.1.0 | - | -
rxn05377_c: 12-methyl-3-hydroxy-tetra-decanoyl-ACP hydro-lyase | 12-methyl-3-hydroxy-tetra-decanoyl-ACP => H2O + 12-methyl-trans-tetra-dec-2-enoyl-ACP | cytosol | 4.2.1.0 | - | -
rxn05437_c: 12-methyl-trans-tetra-dec-2-enoyl-ACP:NAD+ oxidoreductase (A-specific) | NADH + H+ + 12-methyl-trans-tetra-dec-2-enoyl-ACP => NAD + 12-methyl-tetra-decanoyl-ACP | cytosol | 1.3.1.0 | - | -
rxn05379_c: 12-methyl-tetra-decanoyl-ACP:malonyl-[acyl-carrier-protein] C-acyltransferase (decarboxylating) | Malonyl-acyl-carrierprotein- + 12-methyl-tetra-decanoyl-ACP => CO2 + ACP + 14-methyl-3-oxo-hexa-decanoyl-ACP | cytosol | 2.3.1.0 | - | -
rxn05380_c: 14-methyl-3-oxo-hexa-decanoyl-ACP:NADP+ oxidoreductase | NADPH + H+ + 14-methyl-3-oxo-hexa-decanoyl-ACP => NADP + 14-methyl-3-hydroxy-hexa-decanoyl-ACP | cytosol | 1.1.1.0 | - | -
rxn05381_c: 14-methyl-3-hydroxy-hexa-decanoyl-ACP hydro-lyase | 14-methyl-3-hydroxy-hexa-decanoyl-ACP => H2O + 14-methyl-trans-hexa-dec-2-enoyl-ACP | cytosol | 4.2.1.0 | - | -
rxn05438_c: 14-methyl-trans-hexa-dec-2-enoyl-ACP:NAD+ oxidoreductase (A-specific) | NADH + H+ + 14-methyl-trans-hexa-dec-2-enoyl-ACP => NAD + 14-methyl-hexa-decanoyl-ACP | cytosol | 1.3.1.0 | - | -
rxn05452_c: 14-methyl-hexa-decanoyl-ACP:[acyl-carrier-protein] transferase | CoA + 2 H+ + 14-methyl-hexa-decanoyl-ACP => fa12coa + ACP | cytosol | 2.3.1.0 | - | -
rxn05363_c: 4-methyl-hexanoyl-ACP:malonyl-[acyl-carrier-protein] C-acyltransferase (decarboxylating) | Malonyl-acyl-carrierprotein- + 4-methyl-hexanoyl-ACP => CO2 + ACP + 6-methyl-3-oxo-octanoyl-ACP | cytosol | 2.3.1.0 | - | -
rxn05364_c: 6-methyl-3-oxo-octanoyl-ACP:NADP+ oxidoreductase | NADPH + H+ + 6-methyl-3-oxo-octanoyl-ACP => NADP + 6-methyl-3-hydroxy-octanoyl-ACP | cytosol | 1.1.1.0 | - | -
rxn05365_c: 6-methyl-3-hydroxy-octanoyl-ACP hydro-lyase | 6-methyl-3-hydroxy-octanoyl-ACP => H2O + 6-methyl-trans-oct-2-enoyl-ACP | cytosol | 4.2.1.0 | - | -
rxn05434_c: 6-methyl-trans-oct-2-enoyl-ACP:NAD+ oxidoreductase (A-specific) | NADH + H+ + 6-methyl-trans-oct-2-enoyl-ACP => NAD + 6-methyl-octanoyl-ACP | cytosol | 1.3.1.0 | - | -
rxn05367_c: 6-methyl-octanoyl-ACP:malonyl-[acyl-carrier-protein] C-acyltransferase (decarboxylating) | Malonyl-acyl-carrierprotein- + 6-methyl-octanoyl-ACP => CO2 + ACP + 8-methyl-3-oxo-decanoyl-ACP | cytosol | 2.3.1.0 | - | -
rxn05368_c: 8-methyl-3-oxo-decanoyl-ACP:NADP+ oxidoreductase | NADPH + H+ + 8-methyl-3-oxo-decanoyl-ACP => NADP + 8-methyl-3-hydroxy-decanoyl-ACP | cytosol | 1.1.1.0 | - | -
rxn05369_c: 8-methyl-3-hydroxy-decanoyl-ACP hydro-lyase | 8-methyl-3-hydroxy-decanoyl-ACP => H2O + 8-methyl-trans-dec-2-enoyl-ACP | cytosol | 4.2.1.0 | - | -
rxn05435_c: 8-methyl-trans-dec-2-enoyl-ACP:NAD+ oxidoreductase (A-specific) | NADH + H+ + 8-methyl-trans-dec-2-enoyl-ACP => NAD + 8-methyl-decanoyl-ACP | cytosol | 1.3.1.0 | - | -
rxn05388_c: 5-methyl-hexanoyl-ACP:malonyl-[acyl-carrier-protein] C-acyltransferase (decarboxylating) | Malonyl-acyl-carrierprotein- + 5-methyl-hexanoyl-ACP => CO2 + ACP + 7-methyl-3-oxo-octanoyl-ACP | cytosol | 2.3.1.0 | - | -
rxn05389_c: 7-methyl-3-oxo-octanoyl-ACP:NADP+ oxidoreductase | NADPH + H+ + 7-methyl-3-oxo-octanoyl-ACP => NADP + 7-methyl-3-hydroxy-octanoyl-ACP | cytosol | 1.1.1.0 | - | -
rxn05390_c: 7-methyl-3-hydroxy-octanoyl-ACP hydro-lyase | 7-methyl-3-hydroxy-octanoyl-ACP => H2O + 7-methyl-trans-oct-2-enoyl-ACP | cytosol | 4.2.1.0 | - | -
rxn05440_c: 7-methyl-trans-oct-2-enoyl-ACP:NAD+ oxidoreductase (A-specific) | NADH + H+ + 7-methyl-trans-oct-2-enoyl-ACP => NAD + 7-methyl-octanoyl-ACP | cytosol | 1.3.1.0 | - | -
rxn05392_c: 7-methyl-octanoyl-ACP:malonyl-[acyl-carrier-protein] C-acyltransferase (decarboxylating) | Malonyl-acyl-carrierprotein- + 7-methyl-octanoyl-ACP => CO2 + ACP + 9-methyl-3-oxo-decanoyl-ACP | cytosol | 2.3.1.0 | - | -
rxn05393_c: 9-methyl-3-oxo-decanoyl-ACP:NADP+ oxidoreductase | NADPH + H+ + 9-methyl-3-oxo-decanoyl-ACP => NADP + 9-methyl-3-hydroxy-decanoyl-ACP | cytosol | 1.1.1.0 | - | -
rxn05394_c: 9-methyl-3-hydroxy-decanoyl-ACP hydro-lyase | 9-methyl-3-hydroxy-decanoyl-ACP => H2O + 9-methyl-trans-dec-2-enoyl-ACP | cytosol | 4.2.1.0 | - | -
rxn05441_c: 9-methyl-trans-dec-2-enoyl-ACP:NAD+ oxidoreductase (A-specific) | NADH + H+ + 9-methyl-trans-dec-2-enoyl-ACP => NAD + 9-methyl-decanoyl-ACP | cytosol | 1.3.1.0 | - | -
rxn05396_c: 9-methyl-decanoyl-ACP:malonyl-[acyl-carrier-protein] C-acyltransferase (decarboxylating) | Malonyl-acyl-carrierprotein- + 9-methyl-decanoyl-ACP => CO2 + ACP + 11-methyl-3-oxo-dodecanoyl-ACP | cytosol | 2.3.1.0 | - | -
rxn05397_c: 11-methyl-3-oxo-dodecanoyl-ACP:NADP+ oxidoreductase | NADPH + H+ + 11-methyl-3-oxo-dodecanoyl-ACP => NADP + 11-methyl-3-hydroxy-dodecanoyl-ACP | cytosol | 1.1.1.0 | - | -
rxn05398_c: 11-methyl-3-hydroxy-dodecanoyl-ACP hydro-lyase | 11-methyl-3-hydroxy-dodecanoyl-ACP => H2O + 11-methyl-trans-dodec-2-enoyl-ACP | cytosol | 4.2.1.0 | - | -
rxn05442_c: 11-methyl-trans-dodec-2-enoyl-ACP:NAD+ oxidoreductase (A-specific) | NADH + H+ + 11-methyl-trans-dodec-2-enoyl-ACP => NAD + 11-methyl-dodecanoyl-ACP | cytosol | 1.3.1.0 | - | -
rxn05400_c: 11-methyl-dodecanoyl-ACP:malonyl-[acyl-carrier-protein] C-acyltransferase (decarboxylating) | Malonyl-acyl-carrierprotein- + 11-methyl-dodecanoyl-ACP => CO2 + ACP + 13-methyl-3-oxo-tetra-decanoyl-ACP | cytosol | 2.3.1.0 | - | -
rxn05401_c: 13-methyl-3-oxo-tetra-decanoyl-ACP:NADP+ oxidoreductase | NADPH + H+ + 13-methyl-3-oxo-tetra-decanoyl-ACP => NADP + 13-methyl-3-hydroxy-tetra-decanoyl-ACP | cytosol | 1.1.1.0 | - | -
rxn05402_c: 13-methyl-3-hydroxy-tetra-decanoyl-ACP hydro-lyase | 13-methyl-3-hydroxy-tetra-decanoyl-ACP => H2O + 13-methyl-trans-tetra-dec-2-enoyl-ACP | cytosol | 4.2.1.0 | - | -
rxn05443_c: 13-methyl-trans-tetra-dec-2-enoyl-ACP:NAD+ oxidoreductase (A-specific) | NADH + H+ + 13-methyl-trans-tetra-dec-2-enoyl-ACP => NAD + 13-methyl-tetra-decanoyl-ACP | cytosol | 1.3.1.0 | - | -
rxn05404_c: 13-methyl-tetra-decanoyl-ACP:malonyl-[acyl-carrier-protein] C-acyltransferase (decarboxylating) | Malonyl-acyl-carrierprotein- + 13-methyl-tetra-decanoyl-ACP => CO2 + ACP + 15-methyl-3-oxo-hexa-decanoyl-ACP | cytosol | 2.3.1.0 | - | -
rxn05405_c: 15-methyl-3-oxo-hexa-decanoyl-ACP:NADP+ oxidoreductase | NADPH + H+ + 15-methyl-3-oxo-hexa-decanoyl-ACP => NADP + 15-methyl-3-hydroxy-hexa-decanoyl-ACP | cytosol | 1.1.1.0 | - | -
rxn05360_c: 4-methyl-3-oxo-hexanoyl-ACP:NADP+ oxidoreductase | NADPH + H+ + 4-methyl-3-oxo-hexanoyl-ACP => NADP + 4-methyl-3-hydroxy-hexanoyl-ACP | cytosol | 1.1.1.0 | - | -
rxn05361_c: 4-methyl-3-hydroxy-hexanoyl-ACP hydro-lyase | 4-methyl-3-hydroxy-hexanoyl-ACP => H2O + 4-methyl-trans-hex-2-enoyl-ACP | cytosol | 4.2.1.0 | - | -
rxn05433_c: 4-methyl-trans-hex-2-enoyl-ACP:NAD+ oxidoreductase (A-specific) | NADH + H+ + 4-methyl-trans-hex-2-enoyl-ACP => NAD + 4-methyl-hexanoyl-ACP | cytosol | 1.3.1.0 | - | -
rxn05385_c: 5-methyl-3-oxo-hexanoyl-ACP:NADP+ oxidoreductase | NADPH + H+ + 5-methyl-3-oxo-hexanoyl-ACP => NADP + 5-methyl-3-hydroxy-hexanoyl-ACP | cytosol | 1.1.1.0 | - | -
rxn05386_c: 5-methyl-3-hydroxy-hexanoyl-ACP hydro-lyase | 5-methyl-3-hydroxy-hexanoyl-ACP => H2O + 5-methyl-trans-hex-2-enoyl-ACP | cytosol | 4.2.1.0 | - | -
rxn05439_c: 5-methyl-trans-hex-2-enoyl-ACP:NAD+ oxidoreductase (A-specific) | NADH + H+ + 5-methyl-trans-hex-2-enoyl-ACP => NAD + 5-methyl-hexanoyl-ACP | cytosol | 1.3.1.0 | - | -